Cardiolipin Biosynthesis CL(14:0/14:0/14:0/28:1(9Z)) (PW008087)

Organism: Saccharomyces cerevisiae S288C
Source: YMDB

Reactions of these enzymes among the pathway's metabolites:
1. PA(14:0/14:0) + hydron + Cytidine triphosphate => Pyrophosphate + CDP-DG(14:0/14:0); enzyme: Phosphatidate cytidylyltransferase (CDS1), Phosphatidate cytidylyltransferase, mitochondrial (TAM41)
2. CDP-DG(14:0/14:0) + Glycerol 3-phosphate => PGP(14:0/14:0) + hydron + Cytidine monophosphate; enzyme: CDP-diacylglycerol--glycerol-3-phosphate 3-phosphatidyltransferase (PGS1)
3. PGP(14:0/14:0) + water => phosphate + PG(14:0/14:0); enzyme: Phosphatidylglycerophosphatase GEP4, mitochondrial (GEP4)
4. PG(14:0/14:0) + CDP-DG(14:0/28:1(9Z)) => Cytidine monophosphate + Hydrogen Ion + CL(14:0/14:0/14:0/28:1(9Z)); enzyme: Cardiolipin synthase (CRD1)
5. CL(14:0/14:0/14:0/28:1(9Z)) => 1-MLCL(0:0/14:0/14:0/14:0); enzyme: Cld1p (N1P9W4)
6. 2-MLCL(14:0/14:0/14:0/0:0) => CL(14:0/14:0/14:0/28:1(9Z)); enzyme: Taz1p (N1NWI7)

Proteins:
Probable 1-acyl-sn-glycerol-3-phosphate acyltransferase (SLC1, YDL052C, P33333); Glycerol-3-phosphate O-acyltransferase 1 (GPT1, YBL011W, P32784); Glycerol-3-phosphate O-acyltransferase 2 (GPT2, YKR067W, P36148); Lysophospholipid acyltransferase (ALE1, YOR175C, Q08548); CDP-diacylglycerol--glycerol-3-phosphate 3-phosphatidyltransferase (PGS1, YCL004W, P25578); Phosphatidate cytidylyltransferase (CDS1, YBR029C, P38221); Cardiolipin synthase (CRD1, YDL142C, Q07560); Lipase 5 (TGL5, YOR081C, Q12043); Lipase 4 (TGL4, YKR089C, P36165); Phosphatidylglycerophosphatase GEP4, mitochondrial (GEP4, YHR100C, P38812); Taz1p (N1NWI7); Cld1p (N1P9W4); Mitochondrial distribution and morphology protein 35 (MDM35, YKL053C-A, O60200); Mitochondrial distribution and morphology protein 10 (MDM10, YAL010C, P18409); Maintenance of mitochondrial morphology protein 1 (MMM1, YLL006W, P41800); Mitochondrial distribution and morphology protein 34 (MDM34, YGL219C, P53083); Phosphatidate cytidylyltransferase, mitochondrial (TAM41, YGR046W, P53230); Protein UPS1, mitochondrial (UPS1, YLR193C, Q05776); Lysophosphatidic acid:oleoyl-CoA acyltransferase 1 (LOA1, YPR139C, Q06508); Mitochondrial distribution and morphology protein 12 (MDM12, YOL009C, Q92328)

Metabolites:
Coenzyme A; Glycerol 3-phosphate; Pyrophosphate; LPA(16:0/0:0); Cytidine triphosphate; Palmityl-CoA; Dihydroxyacetone phosphate; Cytidine monophosphate; NADPH; NADP; hexadec-2-enoyl-CoA; palmitoyl-CoA; hydron; water; phosphate; PA(16:0/16:1(9Z)); CL(14:0/14:0/14:0/28:1(9Z)); 1-MLCL(0:0/14:0/14:0/14:0); 2-MLCL(14:0/14:0/14:0/0:0); CDP-DG(14:0/14:0); CDP-DG(14:0/28:1(9Z)); PA(14:0/14:0); PG(14:0/14:0); Glycerone phosphate; PGP(14:0/14:0)